Histidine metabolism in Saccharomyces cerevisiae S288C
Subsystem of Results_151012_glucose_0.25_iMM904_NADcorrected_1127_FTHFLm_g_m_n_c (tlawrence3/Tasmanian-Devil), a genome-scale metabolic model of Saccharomyces cerevisiae S288C. It holds 10 reactions and 12 genes.
The model file names no subsystems; reactions are grouped by the subsystem or pathway that their identifiers have in BiGG, VMH, KEGG or MetaCyc, so a group may be only a fragment of its pathway.

- Allantoate <-> Ureidoglycolate + Urea in the cytosol. Allantoate amidinohydrolase  reversible (EC 3.5.3.4), encoded by DAL2.
- L_Glutamine + 5 5 phospho 1 deoxyribulos 1 ylamino methylideneamino 1 5 phosphoribosyl imidazole 4 carboxamide -> 5 Amino 1 5 Phospho D ribosyl imidazole 4 carboxamide + D erythro 1 Imidazol 4 yl glycerol 3 phosphate + L_Glutamate in the cytosol. Imidazole-glycerol-3-phosphate synthase (EC 2.4.2.-, 4.1.3.-, 4.3.2.), encoded by HIS7.
- D erythro 1 Imidazol 4 yl glycerol 3 phosphate -> 3 Imidazol 4 yl 2 oxopropyl phosphate in the cytosol. Imidazoleglycerol-phosphate dehydratase (EC 4.2.1.19), encoded by HIS3.
- L_Glutamate + 3 Imidazol 4 yl 2 oxopropyl phosphate -> 2_Oxoglutarate + L Histidinol phosphate in the cytosol. Histidinol-phosphate transaminase (EC 2.6.1.9), encoded by HIS5.
- L Histidinol phosphate -> L_Histidinol in the cytosol. Histidinol-phosphatase (EC 3.1.3.15), encoded by HIS2.
- L_Histidinol -> L_Histidine in the cytosol. Histidinol dehydrogenase (EC 1.1.1.23), encoded by HIS4.
- alpha D Ribose 5 phosphate <-> 5 Phospho alpha D ribose 1 diphosphate in the cytosol. Phosphoribosylpyrophosphate synthetase (EC 2.7.6.1), encoded by PRS2 or PRS5 or PRS4 or PRS3 or PRS1.
- AMP + 5 Phospho alpha D ribose 1 diphosphate -> 1 5 Phosphoribosyl ATP in the cytosol. ATP phosphoribosyltransferase (EC 2.4.2.17), encoded by HIS1.
- 1 5 Phosphoribosyl ATP -> 1 5 Phosphoribosyl AMP in the cytosol. Phosphoribosyl-ATP pyrophosphatase (EC 3.6.1.31), encoded by HIS4.
- 1 5 Phosphoribosyl AMP -> 1 5 Phosphoribosyl 5 5 phosphoribosylamino methylideneaminoimidazole 4 carboxamide in the cytosol. Phosphoribosyl-AMP cyclohydrolase (EC 3.5.4.19), encoded by HIS4.

Genes: DAL2, HIS1, HIS4, HIS2, HIS5, HIS7, HIS3, PRS2, PRS5, PRS4, PRS3, PRS1